SRR9206149.asm1 (Gibbons-Lab/2021_microbiome_course_data): NAD Metabolism
Organism: an organism or community that the file does not name
5 reactions and 3 genes.
The model file names no subsystems; reactions are grouped by the subsystem or pathway that their identifiers have in BiGG, VMH, KEGG or MetaCyc, so a group may be only a fragment of its pathway.

reaction | equation | compartment | EC | gene rule | PMID
Nicotinate-mononucleotide adenylyltransferase | ATP + Deamino-NAD+ + L-Glutamine + H2O → AMP + L-Glutamate + H+ + Nicotinamide adenine dinucleotide + Diphosphate | cytosol | 6.3.5.1 | k141_112_59 | -
Nicotinamide ribonucleotide phosphohydrolase | H2O + NMN → Phosphate + N Ribosylnicotinamide | cytosol | 3.1.3.-, 3.1.3.5 | k141_17_25 | -
Purine nucleoside phosphorylase | Phosphate + N Ribosylnicotinamide ⇌ H+ + Nicotinamide + Alpha-D-Ribose 1-phosphate | cytosol | 2.4.2.1 | k141_124_11 | -
Nucleotide phosphatase | H+ + Nicotinate + Alpha-D-Ribose 1-phosphate → Nicotinate D-ribonucleoside + Phosphate | cytosol | 2.4.2.1 | k141_124_11 | -
5'-nucleotidase | H2O + Nicotinate D-ribonucleotide → Nicotinate D-ribonucleoside + Phosphate | cytosol | 3.1.3.-, 3.1.3.5 | k141_17_25 | -